Cardiolipin Biosynthesis CL(14:0/20:3(8Z,11Z,14Z)/20:3(8Z,11Z,14Z)/20:4(8Z,11Z,14Z,17Z)) (SMP0083339, PW084357)

Organism: Caenorhabditis elegans
Category: Metabolic

Summary
Cardiolipin (CL) is an important component of the inner mitochondrial membrane where it constitutes about 20% of the total lipid composition. It is essential for the optimal function of numerous enzymes that are involved in mitochondrial energy metabolism (Wikipedia). Cardiolipin biosynthesis occurs mainly in the mitochondria, but there also exists an alternative synthesis route for CDP-diacylglycerol that takes place in the endoplasmic reticulum. This second route may supplement this pathway. All membrane-localized enzymes are coloured dark green in the image. First, dihydroxyacetone phosphate (or glycerone phosphate) from glycolysis is used by the cytosolic enzyme glycerol-3-phosphate dehydrogenase [NAD(+)] to synthesize sn-glycerol 3-phosphate. Second, the mitochondrial outer membrane enzyme glycerol-3-phosphate acyltransferase esterifies an acyl-group to the sn-1 position of sn-glycerol 3-phosphate to form 1-acyl-sn-glycerol 3-phosphate (lysophosphatidic acid or LPA). Third, the enzyme 1-acyl-sn-glycerol-3-phosphate acyltransferase converts LPA into phosphatidic acid (PA or 1,2-diacyl-sn-glycerol 3-phosphate) by esterifying an acyl-group to the sn-2 position of the glycerol backbone. PA is then transferred to the inner mitochondrial membrane to continue cardiolipin synthesis. Fourth, magnesium-dependent phosphatidate cytidylyltransferase catalyzes the conversion of PA into CDP-diacylglycerol. Fifth, CDP-diacylglycerol--glycerol-3-phosphate 3-phosphatidyltransferase synthesizes phosphatidylglycerophosphate (PGP). Sixth, phosphatidylglycerophosphatase and protein-tyrosine phosphatase dephosphorylates PGP to form phosphatidylglycerol (PG). Last, cardiolipin synthase catalyzes the synthesis of cardiolipin by transferring a phosphatidyl group from a second CDP-diacylglycerol to PG.

Reactions
1. NADH + Dihydroxyacetone phosphate + Hydrogen Ion => NAD + Glycerol 3-phosphate; catalysed by Glycerol-3-phosphate dehydrogenase [NAD(+)], cytoplasmic (gpdh-2)
2. Tetradecanoyl-CoA + Glycerol 3-phosphate => Coenzyme A + LPA(14:0/0:0); catalysed by Probable glycerol-3-phosphate acyltransferase, mitochondrial (acl-6)
3. Dihomo-gamma-Linolenoyl-CoA + LPA(14:0/0:0) => Coenzyme A + PA(14:0/20:3(8Z,11Z,14Z)); catalysed by Putative 1-acyl-sn-glycerol-3-phosphate acyltransferase acl-1 (acl-1)
4. Transport: PA(14:0/20:3(8Z,11Z,14Z)) [Mitochondrial Outer Membrane] => PA(14:0/20:3(8Z,11Z,14Z)) [Mitochondrial Inner Membrane]
5. Cytidine triphosphate + PA(14:0/20:3(8Z,11Z,14Z)) => CDP-DG(14:0/20:3(8Z,11Z,14Z)) + Pyrophosphate; catalysed by Phosphatidate cytidylyltransferase (cdgs-1); EC 2.7.7.41
6. CDP-DG(14:0/20:3(8Z,11Z,14Z)) + Glycerol 3-phosphate => Cytidine monophosphate + PGP(14:0/20:3(8Z,11Z,14Z)); catalysed by CDP-diacylglycerol--glycerol-3-phosphate 3-phosphatidyltransferase (pgs-1); EC 2.7.8.5
7. Water + PGP(14:0/20:3(8Z,11Z,14Z)) => PG(14:0/20:3(8Z,11Z,14Z)) + Phosphate; catalysed by Uncharacterized protein (F13D11.3)
8. CDP-DG(20:3(8Z,11Z,14Z)/20:4(8Z,11Z,14Z,17Z)) + PG(14:0/20:3(8Z,11Z,14Z)) => Cytidine monophosphate + CL(14:0/20:3(8Z,11Z,14Z)/20:3(8Z,11Z,14Z)/20:4(8Z,11Z,14Z,17Z)); catalysed by Probable cardiolipin synthase (CMP-forming) (crls-1)

Linked pathways
Glycolysis via Dihydroxyacetone phosphate

Proteins
Probable glycerol-3-phosphate dehydrogenase 2 (gpdh-2, P34517); Probable cardiolipin synthase (CMP-forming) (crls-1, O01916); Uncharacterized protein (F13D11.3, Q19388); CDP-diacylglycerol--glycerol-3-phosphate 3-phosphatidyltransferase (pgs-1, Q9BL79); Phosphatidate cytidylyltransferase (cdgs-1, P53439); Putative 1-acyl-sn-glycerol-3-phosphate acyltransferase acl-1 (acl-1, Q93841); Probable glycerol-3-phosphate acyltransferase, mitochondrial (acl-6, Q22949)

Metabolites
CDP-DG(14:0/20:3(8Z,11Z,14Z)); CDP-DG(20:3(8Z,11Z,14Z)/20:4(8Z,11Z,14Z,17Z)); CL(14:0/20:3(8Z,11Z,14Z)/20:3(8Z,11Z,14Z)/20:4(8Z,11Z,14Z,17Z)); Coenzyme A; Cytidine monophosphate; Cytidine triphosphate; Dihomo-gamma-Linolenoyl-CoA; Dihydroxyacetone phosphate; Glycerol 3-phosphate; Hydrogen Ion; LPA(14:0/0:0); NAD; NADH; PA(14:0/20:3(8Z,11Z,14Z)); PG(14:0/20:3(8Z,11Z,14Z)); PGP(14:0/20:3(8Z,11Z,14Z)); Phosphate; Pyrophosphate; Tetradecanoyl-CoA; Water